Model Exported from COBRA Toolbox (hongzhonglu/yeast_GEM_multi_omics_analysis): Glycolysis / gluconeogenesis
Organism: Saccharomyces cerevisiae S288C
24 reactions and 42 genes.

1. mitochondrial alcohol dehydrogenase (r_0165)
   acetaldehyde + H+ + NADH -> ethanol + NAD  (cytoplasm)
   Genes: ADH4 or ADH3

2. D-fructose 1-phosphate D-glyceraldehyde-3-phosphate-lyase (r_0322)
   D-fructose 1-phosphate <-> D-glyceraldehyde + dihydroxyacetone phosphate  (cytoplasm)
   Genes: FBA1

3. fructose-bisphosphate aldolase (r_0450)
   D-fructose 1,6-bisphosphate <-> dihydroxyacetone phosphate + glyceraldehyde 3-phosphate  (cytoplasm)
   Genes: FBA1

4. sedoheptulose 1,7-bisphosphate D-glyceraldehyde-3-phosphate-lyase (r_0990)
   sedoheptulose 1,7-bisphosphate <-> D-erythrose 4-phosphate + dihydroxyacetone phosphate  (cytoplasm)
   Genes: FBA1

5. triose-phosphate isomerase (r_1054)
   dihydroxyacetone phosphate <-> glyceraldehyde 3-phosphate  (cytoplasm)
   Genes: TPI1

6. glyceraldehyde-3-phosphate dehydrogenase (r_0486)
   glyceraldehyde 3-phosphate + NAD + phosphate <-> 1,3-bisphospho-D-glycerate + H+ + NADH  (cytoplasm)
   Genes: TDH3 or TDH1 or TDH2

7. diphosphoglyceromutase (r_0356)
   1,3-bisphospho-D-glycerate <-> 2,3-bisphospho-D-glyceric acid + H+  (cytoplasm)
   Genes: GPM1

8. phosphoglycerate kinase (r_0892)
   1,3-bisphospho-D-glycerate + ADP <-> 3-phosphonato-D-glycerate(3-) + ATP  (cytoplasm)
   Genes: PGK1

9. phosphoglycerate mutase (r_0893)
   3-phosphonato-D-glycerate(3-) <-> 2-phospho-D-glyceric acid  (cytoplasm)
   Genes: YOR283W or GPM1

10. enolase (r_0366)
   2-phospho-D-glyceric acid <-> H2O + phosphoenolpyruvate  (cytoplasm)
   Genes: ERR2 or ENO1 or ENO2 or ERR3 or ERR1

11. pyruvate kinase (r_0962)
   ADP + H+ + phosphoenolpyruvate -> ATP + pyruvate  (cytoplasm)
   Genes: CDC19 or PYK2

12. pyruvate decarboxylase (r_0959)
   H+ + pyruvate -> acetaldehyde + CO2  (cytoplasm)
   Genes: PDC6 or PDC1 or PDC5

13. aldehyde dehydrogenase (acetaldehyde, NADP) (r_0173)
   acetaldehyde + H2O + NADP(+) -> acetate + 2 H+ + NADPH  (cytoplasm)
   Genes: ALD6

14. pyruvate decarboxylase (acetoin-forming) (r_0960)
   acetaldehyde + H+ + pyruvate -> (R)-acetoin + CO2  (cytoplasm)
   Genes: PDC6 or PDC1 or PDC5

15. alcohol dehydrogenase, (acetaldehyde to ethanol) (r_2115)
   acetaldehyde + H+ + NADH -> ethanol + NAD  (cytoplasm)
   Genes: ADH5 or ADH1

16. acetaldehyde dehydrogenase (r_2116)
   acetaldehyde + H2O + NAD -> acetate + 2 H+ + NADH  (cytoplasm)
   Genes: HFD1 or ALD2 or ALD5 or ALD4
   Note: MetaNetX ID curated (PR #220) | KEGG ID curated (PR #220) | model.S(601,851) curated (PR #222)

17. hexokinase (D-fructose:ATP) (r_0533)
   ATP + D-fructose -> ADP + D-fructose 6-phosphate + H+  (cytoplasm)
   Genes: NGK1 or HXK1 or HXK2

18. glucose-6-phosphate isomerase (r_0467)
   D-glucose 6-phosphate <-> D-fructose 6-phosphate  (cytoplasm)
   Genes: PGI1
   Note: alternative MetaNetX ID MNXR130328 (PR #220)

19. hexokinase (D-glucose:ATP) (r_0534)
   ATP + D-glucose -> ADP + D-glucose 6-phosphate + H+  (cytoplasm)
   Genes: NGK1 or GLK1 or HXK1 or HXK2 or EMI2

20. hexokinase (D-mannose:ATP) (r_0535)
   ATP + D-mannose -> ADP + D-mannose 6-phosphate + H+  (cytoplasm)
   Genes: NGK1 or HXK1 or HXK2

21. pyruvate dehydrogenase (r_0961)
   CoA + NAD + pyruvate -> acetyl-CoA + CO2 + NADH  (cytoplasm)
   Genes: PDB1 and PDA1 and LPD1 and PDX1 and LAT1

22. alpha-D-Glucose 6-phosphate ketol-isomerase (r_4288)
   alpha-D-Glucose 6-phosphate <-> beta-D-Glucose 6-phosphate  (cytoplasm)
   Genes: YMR099C
   Note: added after new annotation (PR #142)

23. phosphofructokinase (s7p) (r_0887)
   ATP + sedoheptulose 7-phosphate -> ADP + H+ + sedoheptulose 1,7-bisphosphate  (cytoplasm)
   Genes: PFK1 and PFK2

24. sedoheptulose bisphosphatase (r_2126)
   H2O + sedoheptulose 1,7-bisphosphate -> phosphate + sedoheptulose 7-phosphate  (cytoplasm)
   Genes: SHB17
   Note: model.S(610,855) curated (PR #222)